Rectum.out.p_ctg.gfa.seq.fa.len.linear.fa.bin.1402 (ParkinsonLab/ChickenGIT_modeling): pyrimidine ribonucleosides salvage II
Organism: an organism or community that the file does not name
5 reactions and 1 gene.

1. Cytidine aminohydrolase, EC 3.5.4.5, 3.5.4.14
   H2O + H+ + Cytidine => NH3 + Uridine  (cytosol)

2. Uridine ribohydrolase, EC 3.2.2.3
   H2O + Uridine <=> Uracil + D-Ribose  (cytosol)
   Genes: Rectum_out_p_ctg_gfa_seq_fa_len_linear_f_576269_578107

3. Uridine ribohydrolase, EC 3.2.2.3
   H2O + Uridine <=> Uracil + beta-D-Ribofuranose  (cytosol)
   Genes: Rectum_out_p_ctg_gfa_seq_fa_len_linear_f_576269_578107

4. Deoxycytidine aminohydrolase, EC 3.5.4.5, 3.5.4.14
   H2O + H+ + Deoxycytidine => NH3 + Deoxyuridine  (cytosol)

5. 5'-deoxy-5-fluorocytidine aminohydrolase, EC 3.5.4.5, 3.5.4.14
   H2O + H+ + 5'-Deoxy-5-fluorocytidine => NH3 + Doxifluridine  (cytosol)